Pyruvate metabolism in an organism or community that the file does not name
Subsystem of SRR9222409.asm1 (Gibbons-Lab/2021_microbiome_course_data), a genome-scale metabolic model of an organism or community that the file does not name. It holds 21 reactions and 29 genes.
The model file names no subsystems; reactions are grouped by the subsystem or pathway that their identifiers have in BiGG, VMH, KEGG or MetaCyc, so a group may be only a fragment of its pathway.

1. AADb
   Acetate + ATP <-> Acetyl-adenylate + Diphosphate  (cytosol)
   Genes: k141_93_207

2. AADa
   Acetyl-adenylate + CoA <-> Acetyl-CoA + AMP  (cytosol)
   Genes: k141_93_207

3. Acetaldehyde dehydrogenase (acetylating), EC 1.2.1.10
   Acetaldehyde + CoA + NAD+ <-> Acetyl-CoA + H+ + NADH  (cytosol)
   Genes: k141_15_94
   Rhea 23288, 23289; KEGG R00228; MetaNetX MNXR95210

4. Phosphotransacetylase, EC 2.3.1.8
   Acetyl-CoA + Phosphate <-> Acetyl phosphate + CoA  (cytosol)
   Genes: k141_102_138 or k141_53_30
   Rhea 19521, 19522; KEGG R00230; MetaNetX MNXR103319

5. Acetate kinase, EC 2.7.2.1, 2.7.2.15
   Acetate + ATP <-> Acetyl phosphate + ADP  (cytosol)
   Genes: k141_102_137 or k141_43_42
   Rhea 11352, 11353; KEGG R00315; MetaNetX MNXR95269

6. Succinyl-CoA:acetate CoA transferase, EC 2.8.3.18
   Acetate + Succinyl-CoA <-> Acetyl-CoA + Succinate  (cytosol)
   Genes: k141_9_154
   Rhea 35711, 35712; KEGG R10343; MetaNetX MNXR104636

7. 2-alpha-Hydroxyethylthiamine diphosphate lipoamide
   Hydroxy ethyl Thiamin diphosphate + Lipoamide <-> S-Acetyldihydrolipoamide + Thiamine diphosphate  (cytosol)
   Genes: k141_27_77

8. Acetyl-CoA synthetase, EC 6.2.1.1
   Acetate + ATP + CoA -> Acetyl-CoA + AMP + Diphosphate  (cytosol)
   Genes: k141_65_11 or k141_93_207
   Rhea 23176, 23177; KEGG R00235; MetaNetX MNXR95413

9. Alcohol dehydrogenase (L-lactaldehyde), EC 1.1.1.21, 1.1.1.6, 1.1.1.78
   L-Lactaldehyde + NAD+ <-> H+ + Methylglyoxal + NADH  (cytosol)
   Genes: k141_24_195
   KEGG R02531, R10715; MetaNetX MNXR95715

10. MLG
   Reduced glutathione + H+ + Methylglyoxal -> S-lactoyl-glutathione  (cytosol)
   Genes: k141_43_32

11. SLGH
   H2O + S-lactoyl-glutathione -> Reduced glutathione + 2 H+ + D-Lactate  (cytosol)
   Genes: k141_79_40

12. D-lactate dehydrogenase, EC 1.1.1.28
   D-Lactate + NAD+ <-> H+ + NADH + Pyruvate  (cytosol)
   Genes: k141_102_73 or k141_24_71
   Rhea 16369, 16370; KEGG R00704; MetaNetX MNXR101037

13. Pyruvate formate lyase, EC 2.3.1.54
   CoA + Pyruvate -> Acetyl-CoA + Formate  (cytosol)
   Genes: k141_102_106 or k141_15_49 or (k141_102_105 and k141_102_106) or (k141_15_48 and k141_15_49) or (k141_15_49 and k141_42_23)
   Rhea 11844, 11845; KEGG R00212; MetaNetX MNXR102514

14. Pyruvate flavodoxin oxidoreductase, EC 1.2.7.-, 1.2.7.1
   CoA + Flavodoxin (oxidized) - obsolete + H+ + Pyruvate -> Acetyl-CoA + CO2 + Flavodoxin (reduced) - obsolete  (cytosol)
   Genes: k141_53_158
   KEGG R10866; MetaNetX MNXR102515

15. Pyruvate oxidase
   H+ + O2 + Phosphate + Pyruvate -> Acetyl phosphate + CO2 + Hydrogen peroxide  (cytosol)
   Genes: k141_24_8

16. Aldose reductase (acetol)
   Acetol cytosol + H+ + NADPH -> (S)-Propane-1,2-diol + NADP+  (cytosol)
   Genes: k141_53_141 or k141_53_156
   MetaNetX MNXR95789

17. Sodium transport out via ABC system, EC 3.6.3.15, 3.6.3.7
   ATP [cytosol] + H2O [cytosol] + Sodium [cytosol] -> ADP [cytosol] + H+ [cytosol] + Sodium [extracellular space] + Phosphate [cytosol]
   Genes: k141_18_138 or (k141_15_8 and k141_15_9)
   Rhea 14633, 14634; MetaNetX MNXR101802

18. Oxaloacetate decarboxylase, EC 1.1.1.38, 1.1.1.40, 4.1.1.3
   H+ + Oxaloacetate -> CO2 + Pyruvate  (cytosol)
   Genes: k141_53_30 or (k141_10_48 and k141_23_81)
   Rhea 15641, 15642; KEGG R00217; MetaNetX MNXR102097

19. Oxaloacetate decarboxylase sodium pump
   H+ [cytosol] + 2 Sodium [cytosol] + Oxaloacetate [cytosol] -> CO2 [cytosol] + 2 Sodium [periplasm] + Pyruvate [cytosol]
   Genes: k141_10_48 and k141_23_81
   MetaNetX MNXR102098

20. Alcohol dehydrogenase  reverse rxn  acetaldehyde   ethanol, EC 1.1.1.1, 1.1.1.71
   Acetaldehyde + H+ + NADH <-> Ethanol + NAD+  (cytosol)
   Genes: k141_15_94
   Rhea 25290, 25291; KEGG R00754; MetaNetX MNXR95725

21. Alcohol dehydrogenase (ethanol), EC 1.1.1.1, 1.1.1.71
   Ethanol + NAD+ <-> Acetaldehyde + H+ + NADH  (cytosol)
   Genes: k141_15_94 or k141_93_164
   Rhea 25290, 25291; KEGG R00754; MetaNetX MNXR95725

Genes: k141_93_207, k141_15_94, k141_102_137, k141_43_42, k141_27_77, k141_65_11, k141_24_195, k141_93_164, k141_53_141, k141_53_156, k141_102_73, k141_24_71, k141_43_32, k141_18_138, k141_15_8, k141_15_9, k141_53_30, k141_10_48, k141_23_81, k141_102_106, k141_15_49, k141_102_105, k141_15_48, k141_42_23, k141_53_158, k141_102_138, k141_24_8, k141_79_40, k141_9_154